A KEGG organism pathway
Organism: Pyrococcus furiosus DSM 3638 (Prokaryotes > Archaea > Methanobacteriota > Pyrococcus) (part 3 of 4)
Projected from a reference pathway through KEGG orthologs, so not all of it need apply to this organism.

## Reaction sequence 39
Step 4: LysW-L-glutamate 5-semialdehyde <=> LysW-L-ornithine. LysW-L-glutamate 5-semialdehyde + L-Glutamate <=> LysW-L-ornithine + 2-Oxoglutarate (R10932, EC 2.6.1.-). Catalysed by [amino-group carrier protein]-gamma-(L-lysyl/L-ornithyl)-L-glutamate aminotransferase: PF1685.
Step 5: LysW-L-ornithine <=> L-Ornithine. LysW-L-ornithine + H2O <=> L-Ornithine + alpha-Aminoadipate carrier protein LysW (R10933, EC 3.5.1.132). Catalysed by [amino group carrier protein]-lysine/ornithine hydrolase: PF1686.

## Reaction sequence 40 (genes listed for only part of it)
Step 1: UDP <=> dUDP. Reaction R02018 (PF0440), as in step 7 of reaction sequence 33.
Step 2: dUDP <=> dUTP. Reaction R02331 (PF0931), as in step 8 of reaction sequence 33.
Step 3: dUTP <=> dUMP. Reaction R02100. No gene is listed for this step.
Step 4: dUMP <=> dTMP. 5,10-Methylenetetrahydrofolate + dUMP + NADPH + H+ <=> Tetrahydrofolate + dTMP + NADP+ (R06613, EC 2.1.1.148). Catalysed by thymidylate synthase (FAD): PF0540.
Step 5: dTMP <=> dTDP. ATP + dTMP <=> ADP + dTDP (R02094, EC 2.7.4.9). Catalysed by dTMP kinase: PF1730.
Step 6: dTDP <=> dTTP. ATP + dTDP <=> ADP + dTTP (R02093, EC 2.7.4.6). Catalysed by nucleoside-diphosphate kinase: PF0931.

## Reaction sequence 41 (genes listed for only part of it)
Step 1: IMP <=> Xanthosine 5'-phosphate. IMP + NAD+ + H2O <=> Xanthosine 5'-phosphate + NADH + H+ (R01130, EC 1.1.1.205). Catalysed by IMP dehydrogenase: PF0285.
Step 2: Xanthosine 5'-phosphate <=> GMP. ATP + Xanthosine 5'-phosphate + Ammonia <=> AMP + Diphosphate + GMP (R01230, EC 6.3.5.2). Catalysed by GMP synthase (glutamine-hydrolysing): PF1515, PF1516. Alternatively: ATP + Xanthosine 5'-phosphate + L-Glutamine + H2O <=> AMP + Diphosphate + GMP + L-Glutamate (R01231, EC 6.3.5.2). Catalysed by GMP synthase (glutamine-hydrolysing): PF1515, PF1516.
Step 3: GMP <=> GDP. Reaction R00332. No gene is listed for this step.
Step 4: GDP <=> GTP. ATP + GDP <=> ADP + GTP (R00330, EC 2.7.4.6). Catalysed by nucleoside-diphosphate kinase: PF0931.

## Reaction sequence 42
Step 1: Chorismate <=> Prephenate (R01715, EC 5.4.99.5). Catalysed by chorismate mutase: PF1701.
Step 2: Prephenate <=> Phenylpyruvate. Prephenate <=> Phenylpyruvate + H2O + CO2 (R01373, EC 4.2.1.51). Catalysed by prephenate dehydratase: PF0291.
Step 3: Phenylpyruvate <=> L-Phenylalanine. L-Phenylalanine + 2-Oxoglutarate <=> Phenylpyruvate + L-Glutamate (R00694, EC 2.6.1.1, 2.6.1.9). Catalysed by aspartate aminotransferase: PF0522, PF1702; histidinol-phosphate aminotransferase: PF0293, PF1665.

## Reaction sequence 43
Step 1: Chorismate <=> Prephenate. Reaction R01715 (PF1701), as in step 1 of reaction sequence 42.
Step 2: Prephenate <=> 3-(4-Hydroxyphenyl)pyruvate. Prephenate + NAD+ <=> 3-(4-Hydroxyphenyl)pyruvate + CO2 + NADH + H+ (R01728, EC 1.3.1.12). Catalysed by prephenate dehydrogenase: PF1703.
Step 3: 3-(4-Hydroxyphenyl)pyruvate <=> L-Tyrosine. L-Tyrosine + 2-Oxoglutarate <=> 3-(4-Hydroxyphenyl)pyruvate + L-Glutamate (R00734, EC 2.6.1.1, 2.6.1.9). Catalysed by aspartate aminotransferase: PF0522, PF1702; histidinol-phosphate aminotransferase: PF0293, PF1665.

## Reaction sequence 44 (genes listed for only part of it)
Step 1: L-Methionine <=> S-Adenosyl-L-methionine. Orthophosphate + Diphosphate + S-Adenosyl-L-methionine <=> ATP + L-Methionine + H2O (R00177, EC 2.5.1.6). Catalysed by S-adenosylmethionine synthetase: PF1866.
Step 2: S-Adenosyl-L-methionine <=> S-Adenosyl-L-homocysteine. S-Adenosyl-L-methionine + DNA cytosine <=> S-Adenosyl-L-homocysteine + 5-Methylcytosine in DNA (R04858, EC 2.1.1.37). Catalysed by DNA (cytosine-5)-methyltransferase 1: PF0049.
Step 3: S-Adenosyl-L-homocysteine <=> L-Homocysteine. S-Adenosyl-L-homocysteine + H2O <=> Adenosine + L-Homocysteine (R00192, EC 3.13.2.1). Catalysed by adenosylhomocysteinase: PF0343.
Step 4: L-Serine + L-Homocysteine <=> L-Cystathionine. Reaction R01290. No gene is listed for this step.

## Reaction sequence 45 (genes listed for only part of it)
Step 1: Pyruvate <=> (R)-2-Methylmalate. Reaction R07399. No gene is listed for this step.
Step 2: (R)-2-Methylmalate <=> 2-Methylmaleate. (R)-2-Methylmalate <=> 2-Methylmaleate + H2O (R03896, EC 4.2.1.35). Catalysed by 3-isopropylmalate/(R)-2-methylmalate dehydratase large subunit: PF0938, PF1679; 3-isopropylmalate/(R)-2-methylmalate dehydratase small subunit: PF0939, PF1680.
Step 3: 2-Methylmaleate <=> D-erythro-3-Methylmalate. 2-Methylmaleate + H2O <=> D-erythro-3-Methylmalate (R03898, EC 4.2.1.35). Catalysed by 3-isopropylmalate/(R)-2-methylmalate dehydratase large subunit: PF0938, PF1679; 3-isopropylmalate/(R)-2-methylmalate dehydratase small subunit: PF0939, PF1680.
Step 4: D-erythro-3-Methylmalate <=> 2-Oxobutanoate. 2-Oxobutanoate + CO2 + NADH + H+ <=> D-erythro-3-Methylmalate + NAD+ (R00994, EC 1.1.1.85). Catalysed by 3-isopropylmalate dehydrogenase: PF0940.

## Reaction sequence 46 (genes listed for only part of it)
Step 1: Glycine + Lipoylprotein <=> [Protein]-S8-aminomethyldihydrolipoyllysine + CO2 (R03425, EC 1.4.4.2). Catalysed by glycine cleavage system P protein (glycine dehydrogenase) subunit 1: PF1999; glycine cleavage system P protein (glycine dehydrogenase) subunit 2: PF2000.
Step 2: [Protein]-S8-aminomethyldihydrolipoyllysine + Tetrahydrofolate <=> Dihydrolipoylprotein + 5,10-Methylenetetrahydrofolate + Ammonia (R04125, EC 2.1.2.10). Catalysed by glycine cleavage system T protein (aminomethyltransferase): PF1341.
Step 3: Dihydrolipoylprotein <=> Lipoylprotein. Reaction R03815. No gene is listed for this step.
Step 4: From the substrate of step 2: Glycine + Tetrahydrofolate <=> Ammonia + 5,10-Methylenetetrahydrofolate. Glycine + Tetrahydrofolate + NAD+ <=> 5,10-Methylenetetrahydrofolate + Ammonia + CO2 + NADH + H+ (R01221, EC 1.4.1.27). Catalysed by glycine cleavage system P protein (glycine dehydrogenase) subunit 1: PF1999; glycine cleavage system P protein (glycine dehydrogenase) subunit 2: PF2000; glycine cleavage system T protein (aminomethyltransferase): PF1341; glycine cleavage system H protein: PF1492.

## Reaction sequence 47 (genes listed for only part of it)
Step 1: D-Fructose 6-phosphate <=> D-Glucosamine 6-phosphate. Reaction R00768 (PF0157, PF0362), as in step 1 of reaction sequence 19.
Step 2: D-Glucosamine 6-phosphate <=> D-Galactosamine 6-phosphate. Reaction R12220. No gene is listed for this step.
Step 3: D-Galactosamine 6-phosphate <=> alpha-D-Galactosamine 1-phosphate. Reaction R12221. No gene is listed for this step.
Step 4: alpha-D-Galactosamine 1-phosphate <=> N-Acetyl-alpha-D-galactosamine 1-phosphate. Acetyl-CoA + alpha-D-Galactosamine 1-phosphate <=> CoA + N-Acetyl-alpha-D-galactosamine 1-phosphate (R12242, EC 2.3.1.276). Catalysed by UDP-N-acetylglucosamine diphosphorylase / glucose-1-phosphate thymidylyltransferase / UDP-N-acetylgalactosamine diphosphorylase / glucosamine-1-phosphate N-acetyltransferase / galactosamine-1-phosphate N-acetyltransferase: PF0235.
Step 5: N-Acetyl-alpha-D-galactosamine 1-phosphate <=> UDP-N-acetyl-D-galactosamine. UTP + N-Acetyl-alpha-D-galactosamine 1-phosphate <=> Diphosphate + UDP-N-acetyl-D-galactosamine (R10183, EC 2.7.7.83). Catalysed by UDP-N-acetylglucosamine diphosphorylase / glucose-1-phosphate thymidylyltransferase / UDP-N-acetylgalactosamine diphosphorylase / glucosamine-1-phosphate N-acetyltransferase / galactosamine-1-phosphate N-acetyltransferase: PF0235.

## Reaction sequence 48 (genes listed for only part of it)
Step 1: Propanoyl-CoA <=> (S)-Methylmalonyl-CoA. Reaction R01859. No gene is listed for this step.
Step 2: (S)-Methylmalonyl-CoA <=> (R)-Methylmalonyl-CoA. (R)-Methylmalonyl-CoA <=> (S)-Methylmalonyl-CoA (R02765, EC 5.1.99.1). Catalysed by methylmalonyl-CoA/ethylmalonyl-CoA epimerase: PF1948.
Step 3: (R)-Methylmalonyl-CoA <=> Succinyl-CoA (R00833, EC 5.4.99.2). Catalysed by methylmalonyl-CoA mutase, N-terminal domain: PF1477; methylmalonyl-CoA mutase, C-terminal domain: PF1946.

## Reaction sequence 49
Step 1: Starch <=> D-Glucose 1-phosphate. Starch + Orthophosphate <=> Amylose + D-Glucose 1-phosphate (R02111, EC 2.4.1.1). Catalysed by glycogen phosphorylase: PF1535; 4-alpha-glucanotransferase: PF0272.
Step 2: D-Glucose 1-phosphate <=> D-Glucose 6-phosphate (R08639, EC 5.4.2.2). Catalysed by phosphomannomutase / phosphoglucomutase: PF0588.

## Reaction sequence 50 (genes listed for only part of it)
Step 1: UDP-glucose <=> UDP-glucuronate. UDP-glucose + H2O + 2 NAD+ <=> UDP-glucuronate + 2 NADH + 2 H+ (R00286, EC 1.1.1.22). Catalysed by UDPglucose 6-dehydrogenase: PF0771, PF1355.
Step 2: UDP-glucuronate <=> UDP-D-xylose. UDP-glucuronate <=> UDP-D-xylose + CO2 (R01384, EC 4.1.1.35). Catalysed by UDP-glucuronate decarboxylase: PF1357.
Step 3: UDP-D-xylose <=> UDP-L-arabinose. Reaction R01473. No gene is listed for this step.

## Further reactions
* Acetoacetyl-[acp] <=> (3R)-3-Hydroxybutanoyl-[acyl-carrier protein]. (3R)-3-Hydroxybutanoyl-[acyl-carrier protein] + NADP+ <=> Acetoacetyl-[acp] + NADPH + H+ (R04533, EC 1.1.1.100). Catalysed by 3-oxoacyl-[acyl-carrier protein] reductase: PF0149.
* 3-Oxohexanoyl-[acp] <=> (3R)-3-Hydroxyhexanoyl-[acyl-carrier protein]. (3R)-3-Hydroxyhexanoyl-[acyl-carrier protein] + NADP+ <=> 3-Oxohexanoyl-[acp] + NADPH + H+ (R04953, EC 1.1.1.100). Catalysed by 3-oxoacyl-[acyl-carrier protein] reductase: PF0149.
* 3-Oxooctanoyl-[acp] <=> (3R)-3-Hydroxyoctanoyl-[acyl-carrier protein]. (3R)-3-Hydroxyoctanoyl-[acyl-carrier protein] + NADP+ <=> 3-Oxooctanoyl-[acp] + NADPH + H+ (R04536, EC 1.1.1.100). Catalysed by 3-oxoacyl-[acyl-carrier protein] reductase: PF0149.
* 3-Oxodecanoyl-[acp] <=> (3R)-3-Hydroxydecanoyl-[acyl-carrier protein]. (3R)-3-Hydroxydecanoyl-[acyl-carrier protein] + NADP+ <=> 3-Oxodecanoyl-[acp] + NADPH (R04534, EC 1.1.1.100). Catalysed by 3-oxoacyl-[acyl-carrier protein] reductase: PF0149.
* 3-Oxododecanoyl-[acp] <=> (3R)-3-Hydroxydodecanoyl-[acyl-carrier protein]. (3R)-3-Hydroxydodecanoyl-[acyl-carrier protein] + NADP+ <=> 3-Oxododecanoyl-[acp] + NADPH + H+ (R04964, EC 1.1.1.100). Catalysed by 3-oxoacyl-[acyl-carrier protein] reductase: PF0149.
* 3-Oxotetradecanoyl-[acp] <=> (3R)-3-Hydroxytetradecanoyl-[acyl-carrier protein]. (3R)-3-Hydroxytetradecanoyl-[acyl-carrier protein] + NADP+ <=> 3-Oxotetradecanoyl-[acp] + NADPH + H+ (R04566, EC 1.1.1.100). Catalysed by 3-oxoacyl-[acyl-carrier protein] reductase: PF0149.
* 3-Oxohexadecanoyl-[acp] <=> (3R)-3-Hydroxypalmitoyl-[acyl-carrier protein]. (3R)-3-Hydroxypalmitoyl-[acyl-carrier protein] + NADP+ <=> 3-Oxohexadecanoyl-[acp] + NADPH + H+ (R04543, EC 1.1.1.100). Catalysed by 3-oxoacyl-[acyl-carrier protein] reductase: PF0149.
* 3-Oxohexanoyl-CoA <=> Butanoyl-CoA + Acetyl-CoA. Acetyl-CoA + Butanoyl-CoA <=> CoA + 3-Oxohexanoyl-CoA (R01177, EC 2.3.1.9). Catalysed by acetyl-CoA C-acetyltransferase: PF0973.
* Dolichyl phosphate <=> N-Acetyl-D-glucosaminyldiphosphodolichol. UDP-N-acetyl-alpha-D-glucosamine + Dolichyl phosphate <=> UMP + N-Acetyl-D-glucosaminyldiphosphodolichol (R05969, EC 2.7.8.15). Catalysed by UDP-N-acetylglucosamine--dolichyl-phosphate N-acetylglucosaminephosphotransferase: PF0394.
* (2S)-Ethylmalonyl-CoA <=> (2R)-Ethylmalonyl-CoA (R09979, EC 5.1.99.1). Catalysed by methylmalonyl-CoA/ethylmalonyl-CoA epimerase: PF1948.
* 2-Oxoglutarate <=> L-Glutamate. L-Glutamate + NADP+ + H2O <=> 2-Oxoglutarate + Ammonia + NADPH + H+ (R00248, EC 1.4.1.13, 1.4.1.3). Catalysed by glutamate dehydrogenase (NAD(P)+): PF1602; glutamate synthase (NADPH) small chain: PF1852, PF1910.
* 7,8-Dihydroneopterin 3'-triphosphate <=> 7,8-Dihydroneopterin. 7,8-Dihydroneopterin 3'-triphosphate + 3 H2O <=> 7,8-Dihydroneopterin + 3 Orthophosphate (R04620, EC 3.1.3.1). Catalysed by alkaline phosphatase: PF1004.
* 6-(Hydroxymethyl)-7,8-dihydropterin <=> 6-Hydroxymethyl-7,8-dihydropterin diphosphate. ATP + 6-(Hydroxymethyl)-7,8-dihydropterin <=> AMP + 6-Hydroxymethyl-7,8-dihydropterin diphosphate (R03503, EC 2.7.6.3). Catalysed by 2-amino-4-hydroxy-6-hydroxymethyldihydropteridine diphosphokinase: PF0930.
* 6-(Hydroxymethyl)-7,8-dihydropterin <=> Dihydropteroate. 6-(Hydroxymethyl)-7,8-dihydropterin + 4-Aminobenzoate <=> Dihydropteroate + H2O (R03066, EC 2.5.1.15). Catalysed by dihydropteroate synthase: PF1296.
* 6-Hydroxymethyl-7,8-dihydropterin diphosphate <=> Dihydropteroate. 6-Hydroxymethyl-7,8-dihydropterin diphosphate + 4-Aminobenzoate <=> Diphosphate + Dihydropteroate (R03067, EC 2.5.1.15). Catalysed by dihydropteroate synthase: PF1296.
* 5'-Methylthioadenosine <=> S-Methyl-5-thio-D-ribose 1-phosphate. 5'-Methylthioadenosine + Orthophosphate <=> Adenine + S-Methyl-5-thio-D-ribose 1-phosphate (R01402, EC 2.4.2.28). Catalysed by 5'-methylthioadenosine phosphorylase: PF0016.
* S-Methyl-5-thio-D-ribose 1-phosphate <=> S-Methyl-5-thio-D-ribulose 1-phosphate (R04420, EC 5.3.1.23). Catalysed by methylthioribose-1-phosphate isomerase: PF1349.
* L-2-Aminoadipate <=> 2-Oxoadipate. L-2-Aminoadipate + 2-Oxoglutarate <=> 2-Oxoadipate + L-Glutamate (R01939, EC 2.6.1.39). Catalysed by 2-aminoadipate transaminase: PF0121.
* Glycine <=> L-Serine. 5,10-Methylenetetrahydrofolate + Glycine + H2O <=> Tetrahydrofolate + L-Serine (R00945, EC 2.1.2.1). Catalysed by glycine hydroxymethyltransferase: PF1778.
* Hydroxypyruvate <=> D-Glycerate. D-Glycerate + NAD+ <=> Hydroxypyruvate + NADH + H+ (R01388, EC 1.1.1.26). Catalysed by glyoxylate reductase: PF0319, PF0370.
* D-Glycerate <=> 2-Phospho-D-glycerate. D-Glycerate + ATP <=> 2-Phospho-D-glycerate + ADP (R08572, EC 2.7.1.165). Catalysed by glycerate 2-kinase: PF0024.
* alpha-D-Glucose 6-phosphate <=> beta-D-Glucose 6-phosphate (R02739, EC 5.3.1.9). Catalysed by glucose-6-phosphate isomerase, archaeal: PF0196.
* L-Glutamate <=> L-Glutamyl-tRNA(Glu). tRNA(Glu) + L-Glutamate + ATP <=> L-Glutamyl-tRNA(Glu) + Diphosphate + AMP (R05578, EC 6.1.1.17). Catalysed by glutamyl-tRNA synthetase: PF1753.
* 2-Phosphoglycolate <=> Glycolate. 2-Phosphoglycolate + H2O <=> Glycolate + Orthophosphate (R01334, EC 3.1.3.18). Catalysed by phosphoglycolate phosphatase: PF1419; phosphoglycolate phosphatase: PF0432.
* Glyoxylate + L-Glutamate <=> 2-Oxoglutarate + Glycine. Glycine + 2-Oxoglutarate <=> Glyoxylate + L-Glutamate (R00372, EC 2.6.1.-). Catalysed by 2-aminoadipate transaminase: PF0121; glyoxylate aminotransferase: PF1497.
* Glyoxylate <=> Glycine. L-Alanine + Glyoxylate <=> Pyruvate + Glycine (R00369, EC 2.6.1.-). Catalysed by 2-aminoadipate transaminase: PF0121; glyoxylate aminotransferase: PF1497.
* 3-Ketoglutaryl-[acp] methyl ester <=> 3-Hydroxyglutaryl-[acp] methyl ester. 3-Ketoglutaryl-[acp] methyl ester + NADPH + H+ <=> 3-Hydroxyglutaryl-[acp] methyl ester + NADP+ (R10116, EC 1.1.1.100). Catalysed by 3-oxoacyl-[acyl-carrier protein] reductase: PF0149.
* 3-Ketopimeloyl-[acp] methyl ester <=> 3-Hydroxypimeloyl-[acp] methyl ester. 3-Ketopimeloyl-[acp] methyl ester + NADPH + H+ <=> 3-Hydroxypimeloyl-[acp] methyl ester + NADP+ (R10120, EC 1.1.1.100). Catalysed by 3-oxoacyl-[acyl-carrier protein] reductase: PF0149.
* Adenylyl-[sulfur-carrier protein] <=> Thiocarboxy-[sulfur-carrier protein]. [Enzyme]-S-sulfanylcysteine + Adenylyl-[sulfur-carrier protein] + Reduced acceptor <=> AMP + Thiocarboxy-[sulfur-carrier protein] + [Enzyme]-cysteine + Acceptor (R07461, EC 2.8.1.4). Catalysed by tRNA uracil 4-sulfurtransferase: PF1288, PF1487, PF1835.
* 4-Hydroxy-3-polyprenylbenzoate <=> 2-Polyprenylphenol. 2-Polyprenylphenol + CO2 <=> 4-Hydroxy-3-polyprenylbenzoate (R04985, EC 4.1.1.98). Catalysed by flavin prenyltransferase: PF0865.
* L-Aspartate 4-semialdehyde <=> (2S,4S)-4-Hydroxy-2,3,4,5-tetrahydrodipicolinate. L-Aspartate 4-semialdehyde + Pyruvate <=> (2S,4S)-4-Hydroxy-2,3,4,5-tetrahydrodipicolinate + H2O (R10147, EC 4.3.3.7). Catalysed by 4-hydroxy-tetrahydrodipicolinate synthase: PF0657.
* N-Succinyl-LL-2,6-diaminoheptanedioate <=> LL-2,6-Diaminoheptanedioate. N-Succinyl-LL-2,6-diaminoheptanedioate + H2O <=> Succinate + LL-2,6-Diaminoheptanedioate (R02734, EC 3.5.1.18). Catalysed by succinyl-diaminopimelate desuccinylase: PF2048.
* Oxaloacetate + Propanoyl-CoA <=> 2-Methylcitrate. 2-Methylcitrate + CoA <=> Propanoyl-CoA + Oxaloacetate + H2O (R00931, EC 2.3.3.5). Catalysed by 2-methylcitrate synthase: PF0203.
* (Z)-But-2-ene-1,2,3-tricarboxylate <=> (2S,3R)-3-Hydroxybutane-1,2,3-tricarboxylate. (2S,3R)-3-Hydroxybutane-1,2,3-tricarboxylate <=> (Z)-But-2-ene-1,2,3-tricarboxylate + H2O (R04425, EC 4.2.1.99). Catalysed by aconitate hydratase A / 2-methylisocitrate dehydratase: PF0201.
* Oxaloacetate <=> L-Aspartate. L-Aspartate + 2-Oxoglutarate <=> Oxaloacetate + L-Glutamate (R00355, EC 2.6.1.1). Catalysed by aspartate aminotransferase: PF0522, PF1702.
* Pyruvate <=> L-Alanine. L-Alanine + 2-Oxoglutarate <=> Pyruvate + L-Glutamate (R00258, EC 2.6.1.2). Catalysed by alanine-synthesizing transaminase: PF1497.
* N-Acetyl-L-citrulline <=> L-Citrulline. N-Acetyl-L-citrulline + H2O <=> Acetate + L-Citrulline (R09107, EC 3.5.1.16). Catalysed by acetylornithine deacetylase: PF1185.
* Indoleglycerol phosphate <=> Indole. Indoleglycerol phosphate <=> Indole + D-Glyceraldehyde 3-phosphate (R02340, EC 4.2.1.20). Catalysed by tryptophan synthase alpha chain: PF1705; tryptophan synthase beta chain: PF1706; tryptophan synthase beta chain: PF1592.
* 7,8-Dihydroneopterin 3'-triphosphate <=> 6-Carboxy-5,6,7,8-tetrahydropterin. 7,8-Dihydroneopterin 3'-triphosphate + H2O <=> 6-Carboxy-5,6,7,8-tetrahydropterin + Acetaldehyde + Triphosphate (R09959, EC 4.1.2.50). Catalysed by 6-pyruvoyltetrahydropterin/6-carboxytetrahydropterin synthase: PF0219.
* 6-Carboxy-5,6,7,8-tetrahydropterin <=> 7-Carboxy-7-carbaguanine. 6-Carboxy-5,6,7,8-tetrahydropterin <=> 7-Carboxy-7-carbaguanine + Ammonia (R10002, EC 4.3.99.3). Catalysed by 7-carboxy-7-deazaguanine synthase: PF1277.
* 7-Carboxy-7-carbaguanine <=> 7-Cyano-7-carbaguanine. 2 ATP + Ammonia + 7-Carboxy-7-carbaguanine <=> 2 AMP + 2 Diphosphate + 7-Cyano-7-carbaguanine (R09978, EC 6.3.4.20). Catalysed by 7-cyano-7-deazaguanine synthase: PF0048.
* D-Glyceraldehyde 3-phosphate <=> 3-Phospho-D-glycerate. D-Glyceraldehyde 3-phosphate + NADP+ + H2O <=> 3-Phospho-D-glycerate + NADPH + H+ (R01058, EC 1.2.1.90). Catalysed by glyceraldehyde-3-phosphate dehydrogenase [NAD(P)+]: PF0755.
* D-Glyceraldehyde 3-phosphate <=> 3-Phospho-D-glycerate. D-Glyceraldehyde 3-phosphate + NAD+ + H2O <=> 3-Phospho-D-glycerate + NADH + H+ (R10860, EC 1.2.1.90). Catalysed by glyceraldehyde-3-phosphate dehydrogenase [NAD(P)+]: PF0755.
* Thiamin monophosphate <=> Thiamine. Thiamin monophosphate + H2O <=> Thiamine + Orthophosphate (R02135, EC 3.1.3.1). Catalysed by alkaline phosphatase: PF1004.
* Maleic acid <=> Fumarate (R01087, EC 5.2.1.1). Catalysed by maleate isomerase: PF1344.
* 7,8-Dihydroneopterin 3'-triphosphate <=> 6-Pyruvoyltetrahydropterin. 7,8-Dihydroneopterin 3'-triphosphate <=> 6-Pyruvoyltetrahydropterin + Triphosphate (R04286, EC 4.2.3.12). Catalysed by 6-pyruvoyltetrahydropterin/6-carboxytetrahydropterin synthase: PF0219.
* L-Tyrosine <=> Tyramine. L-Tyrosine <=> Tyramine + CO2 (R00736, EC 4.1.1.25). Catalysed by tyrosine decarboxylase / aspartate 1-decarboxylase: PF1159.
* Ammonia <=> L-Glutamine. ATP + L-Glutamate + Ammonia <=> ADP + Orthophosphate + L-Glutamine (R00253, EC 6.3.1.2). Catalysed by glutamine synthetase: PF0450.
* N-Acetylornithine <=> L-Ornithine. N-Acetylornithine + H2O <=> Acetate + L-Ornithine (R00669, EC 3.5.1.16). Catalysed by acetylornithine deacetylase: PF1185.
* D-Glyceraldehyde <=> D-Glycerate. D-Glyceraldehyde + H2O + Oxidized ferredoxin <=> D-Glycerate + H+ + Reduced ferredoxin (R08571, EC 1.2.7.5). Catalysed by aldehyde:ferredoxin oxidoreductase: PF0346, PF1203, PF1961.
* L-Aspartate <=> beta-Alanine. L-Aspartate <=> beta-Alanine + CO2 (R00489, EC 4.1.1.11). Catalysed by tyrosine decarboxylase / aspartate 1-decarboxylase: PF1159.
* Dephospho-CoA <=> CoA. ATP + Dephospho-CoA <=> ADP + CoA (R00130, EC 2.7.1.24). Catalysed by dephospho-CoA kinase: PF0366.
* D-Glucose 1-phosphate <=> dTDP-glucose. dTTP + D-Glucose 1-phosphate <=> Diphosphate + dTDP-glucose (R02328, EC 2.7.7.24). Catalysed by glucose-1-phosphate thymidylyltransferase: PF0446; UDP-N-acetylglucosamine diphosphorylase / glucose-1-phosphate thymidylyltransferase / UDP-N-acetylgalactosamine diphosphorylase / glucosamine-1-phosphate N-acetyltransferase / galactosamine-1-phosphate N-acetyltransferase: PF0235.
* UDP-2-acetamido-3-amino-2,3-dideoxy-alpha-D-glucuronate <=> UDP-2,3-diacetamido-2,3-dideoxy-alpha-D-glucuronate. Acetyl-CoA + UDP-2-acetamido-3-amino-2,3-dideoxy-alpha-D-glucuronate <=> CoA + UDP-2,3-diacetamido-2,3-dideoxy-alpha-D-glucuronate (R10100, EC 2.3.1.201). Catalysed by UDP-2-acetamido-3-amino-2,3-dideoxy-glucuronate N-acetyltransferase: PF0768.
* UDP-2,3-diacetamido-2,3-dideoxy-alpha-D-glucuronate <=> UDP-2,3-diacetamido-2,3-dideoxy-alpha-D-mannuronate (R09600, EC 5.1.3.23). Catalysed by UDP-GlcNAc3NAcA epimerase: PF0794.
* 1D-myo-Inositol 3-phosphate <=> myo-Inositol. 1D-myo-Inositol 3-phosphate + H2O <=> myo-Inositol + Orthophosphate (R01187, EC 3.1.3.25). Catalysed by myo-inositol-1(or 4)-monophosphatase: PF2014.
* (S)-1-Pyrroline-5-carboxylate <=> L-Proline. L-Proline + NADP+ <=> (S)-1-Pyrroline-5-carboxylate + NADPH + H+ (R01251, EC 1.5.1.2). Catalysed by pyrroline-5-carboxylate reductase: PF1715.
* Sulfate <=> Adenylyl sulfate. ATP + Sulfate <=> Diphosphate + Adenylyl sulfate (R00529, EC 2.7.7.4). Catalysed by sulfate adenylyltransferase: PF1220, PF1221.
* 3'-Phosphoadenylyl sulfate <=> Sulfite. Thioredoxin + 3'-Phosphoadenylyl sulfate <=> Thioredoxin disulfide + Sulfite + Adenosine 3',5'-bisphosphate (R02021, EC 1.8.4.8). Catalysed by phosphoadenosine phosphosulfate reductase: PF1952.
* UDP-alpha-D-galactose <=> UDP-glucose. UDP-glucose <=> UDP-alpha-D-galactose (R00291, EC 5.1.3.2). Catalysed by UDP-glucose 4-epimerase: PF0402.
* (S)-1-Pyrroline-5-carboxylate <=> L-Proline. L-Proline + NAD+ <=> (S)-1-Pyrroline-5-carboxylate + NADH + H+ (R01248, EC 1.5.1.2). Catalysed by pyrroline-5-carboxylate reductase: PF1715.
* 4-Aminobutanoate <=> Succinate semialdehyde. 4-Aminobutanoate + 2-Oxoglutarate <=> Succinate semialdehyde + L-Glutamate (R01648, EC 2.6.1.19). Catalysed by 4-aminobutyrate aminotransferase: PF0513, PF1232, PF1421.
* alpha-D-Glucose 6-phosphate <=> D-Glucose 1-phosphate. D-Glucose 1-phosphate <=> alpha-D-Glucose 6-phosphate (R00959, EC 5.4.2.2). Catalysed by phosphomannomutase / phosphoglucomutase: PF0588.
* L-Arogenate <=> L-Phenylalanine. L-Arogenate <=> L-Phenylalanine + H2O + CO2 (R00691, EC 4.2.1.51). Catalysed by prephenate dehydratase: PF0291.
* Ubiquinone + NADH + H+ => Ubiquinol + NAD+. Ubiquinone + NADH + H+ + 4 H+ <=> Ubiquinol + NAD+ + 4 H+ (R11945, EC 7.1.1.2). Catalysed by NADH-quinone oxidoreductase subunit B: PF1444; NADH-quinone oxidoreductase subunit C: PF1443; NADH-quinone oxidoreductase subunit D: PF1442; NADH-quinone oxidoreductase subunit H: PF1445; NADH-quinone oxidoreductase subunit I: PF1441; NADH-quinone oxidoreductase subunit M: PF1446; NADH-quinone oxidoreductase subunit N: PF1447.
* D-Ribose 5-phosphate <=> 5-Phospho-alpha-D-ribose 1-diphosphate. ATP + D-Ribose 5-phosphate <=> AMP + 5-Phospho-alpha-D-ribose 1-diphosphate (R01049, EC 2.7.6.1). Catalysed by ribose-phosphate pyrophosphokinase: PF0236.
* ADP + Orthophosphate <=> ATP + H2O. ATP + H2O <=> ADP + Orthophosphate (R00086, EC 3.6.1.15). Catalysed by nucleoside-triphosphatase: PF0501.
* D-Ribose 5-phosphate + D-Glyceraldehyde 3-phosphate + L-Glutamine <=> Pyridoxal phosphate. D-Ribose 5-phosphate + D-Glyceraldehyde 3-phosphate + L-Glutamine <=> Pyridoxal phosphate + L-Glutamate + 3 H2O + Orthophosphate (R10089, EC 4.3.3.6). Catalysed by pyridoxal 5'-phosphate synthase pdxS subunit: PF1529; pyridoxal 5'-phosphate synthase pdxT subunit: PF1528.
* 3-Oxostearoyl-[acp] <=> (3R)-3-Hydroxyoctadecanoyl-[acyl-carrier protein]. 3-Oxostearoyl-[acp] + NADPH + H+ <=> (3R)-3-Hydroxyoctadecanoyl-[acyl-carrier protein] + NADP+ (R07763, EC 1.1.1.100). Catalysed by 3-oxoacyl-[acyl-carrier protein] reductase: PF0149.
* Octanoic acid <=> [Lipoyl-carrier protein E2]-N6-octanoyl-L-lysine. ATP + Octanoic acid + Lipoyl-carrier protein E2 <=> [Lipoyl-carrier protein E2]-N6-octanoyl-L-lysine + AMP + Diphosphate (R12429, EC 6.3.1.20). Catalysed by lipoate---protein ligase: PF1374, PF1634.
* Retinol <=> Retinal. Retinol + NAD+ <=> Retinal + NADH + H+ (R02124, EC 1.1.1.1). Catalysed by alcohol dehydrogenase: PF0075.
* 3-Oxopropanoate <=> beta-Alanine. beta-Alanine + 2-Oxoglutarate <=> 3-Oxopropanoate + L-Glutamate (R00908, EC 2.6.1.19). Catalysed by 4-aminobutyrate aminotransferase: PF0513, PF1232, PF1421.
* L-Glutamate <=> L-Glutamine. L-Glutamine + H2O <=> L-Glutamate + Ammonia (R00256, EC 3.5.1.2, 6.3.5.5). Catalysed by carbamoyl-phosphate synthase large subunit: PF1714; carbamoyl-phosphate synthase small subunit: PF1713; phosphoribosylformylglycinamidine synthase subunit PurQ / glutaminase: PF0198.
* 2-Oxoglutarate <=> L-Glutamate. 2 L-Glutamate + NADP+ <=> L-Glutamine + 2-Oxoglutarate + NADPH + H+ (R00114, EC 1.4.1.13). Catalysed by glutamate synthase (NADPH) small chain: PF1852, PF1910.
* 2-Oxoglutarate <=> L-Glutamate. L-Glutamate + NAD+ + H2O <=> 2-Oxoglutarate + Ammonia + NADH + H+ (R00243, EC 1.4.1.3). Catalysed by glutamate dehydrogenase (NAD(P)+): PF1602.
* (4R)-4-Hydroxy-2-oxoglutarate <=> L-erythro-4-Hydroxyglutamate. L-erythro-4-Hydroxyglutamate + 2-Oxoglutarate <=> (4R)-4-Hydroxy-2-oxoglutarate + L-Glutamate (R05052, EC 2.6.1.1). Catalysed by aspartate aminotransferase: PF0522, PF1702.
* Glycine <=> L-2-Amino-3-oxobutanoic acid. Acetyl-CoA + Glycine <=> CoA + L-2-Amino-3-oxobutanoic acid (R00371, EC 2.3.1.29). Catalysed by glycine C-acetyltransferase: PF0265.
* L-Threonine <=> L-2-Amino-3-oxobutanoic acid. L-Threonine + NAD+ <=> L-2-Amino-3-oxobutanoic acid + NADH + H+ (R01465, EC 1.1.1.103). Catalysed by threonine 3-dehydrogenase: PF0991.
* Ammonia <=> Hydroxylamine. Ammonia + NAD+ + H2O <=> Hydroxylamine + NADH + H+ (R00143, EC 1.7.99.1). Catalysed by hydroxylamine reductase: PF0692.
* Ammonia <=> Carbamoyl phosphate. ATP + Ammonia + HCO3- <=> ADP + Carbamoyl phosphate + H2O (R00150, EC 2.7.2.2). Catalysed by carbamate kinase: PF0676.
* L-Aspartate <=> D-Aspartate (R00491, EC 5.1.1.13). Catalysed by aspartate racemase: PF0980, PF1675.
* Acetate <=> Acetyl-CoA. ATP + Acetate + CoA <=> ADP + Acetyl-CoA + Orthophosphate (R00229, EC 6.2.1.13). Catalysed by acetate---CoA ligase (ADP-forming) subunit alpha: PF0233, PF0532, PF1540, PF1838; acetate---CoA ligase (ADP-forming) subunit beta: PF1787, PF1837.
* alpha-D-Ribose 1,2-cyclic phosphate 5-phosphate <=> D-Ribose 1,5-bisphosphate. alpha-D-Ribose 1,2-cyclic phosphate 5-phosphate + H2O <=> D-Ribose 1,5-bisphosphate (R10205, EC 3.1.4.55). Catalysed by phosphoribosyl 1,2-cyclic phosphate phosphodiesterase: PF1618.
* Acetyl phosphate <=> Acetate. Acetyl phosphate + H2O <=> Acetate + Orthophosphate (R00317, EC 3.6.1.7). Catalysed by acylphosphatase: PF0283.
* L-Cysteate <=> 3-Sulfopyruvate. L-Cysteate + 2-Oxoglutarate <=> 3-Sulfopyruvate + L-Glutamate (R02433, EC 2.6.1.1). Catalysed by aspartate aminotransferase: PF0522, PF1702.
* 3-Sulfinylpyruvate <=> 3-Sulfino-L-alanine. 3-Sulfino-L-alanine + 2-Oxoglutarate <=> 3-Sulfinylpyruvate + L-Glutamate (R02619, EC 2.6.1.1). Catalysed by aspartate aminotransferase: PF0522, PF1702.
* Mercaptopyruvate <=> L-Cysteine. L-Cysteine + 2-Oxoglutarate <=> Mercaptopyruvate + Glutamate (R00896, EC 2.6.1.1). Catalysed by aspartate aminotransferase: PF0522, PF1702.
* Phosphoenolpyruvate <=> Pyruvate. Nucleoside triphosphate + Pyruvate <=> NDP + Phosphoenolpyruvate (R02320, EC 2.7.1.40). Catalysed by pyruvate kinase: PF1188.
* Oxaloacetate <=> L-Aspartate. L-Aspartate + H2O + Oxygen <=> Oxaloacetate + Ammonia + Hydrogen peroxide (R00357, EC 1.4.3.16). Catalysed by L-aspartate oxidase: PF1976.
* Oxaloacetate <=> Pyruvate. Oxaloacetate + 2 Sodium cation <=> Pyruvate + CO2 + 2 Sodium cation (R12212, EC 7.2.4.2). Catalysed by carboxybiotin decarboxylase: PF0674.

The pathway described above: Metabolic pathways - Pyrococcus furiosus DSM 3638
KEGG pathway pfu01100
